Cardiolipin Biosynthesis CL(20:4(5Z,8Z,11Z,14Z)/22:5(7Z,10Z,13Z,16Z,19Z)/22:5(7Z,10Z,13Z,16Z,19Z)/22:6(4Z,7Z,10Z,13Z,16Z,19Z)) (SMP0072206, PW073222)

Organism: Mus musculus
Category: Metabolic

Summary
Cardiolipin (CL) is an important component of the inner mitochondrial membrane where it constitutes about 20% of the total lipid composition. It is essential for the optimal function of numerous enzymes that are involved in mitochondrial energy metabolism (Wikipedia). Cardiolipin biosynthesis occurs mainly in the mitochondria, but there also exists an alternative synthesis route for CDP-diacylglycerol that takes place in the endoplasmic reticulum. This second route may supplement this pathway. All membrane-localized enzymes are coloured dark green in the image. First, dihydroxyacetone phosphate (or glycerone phosphate) from glycolysis is used by the cytosolic enzyme glycerol-3-phosphate dehydrogenase [NAD(+)] to synthesize sn-glycerol 3-phosphate. Second, the mitochondrial outer membrane enzyme glycerol-3-phosphate acyltransferase esterifies an acyl-group to the sn-1 position of sn-glycerol 3-phosphate to form 1-acyl-sn-glycerol 3-phosphate (lysophosphatidic acid or LPA). Third, the enzyme 1-acyl-sn-glycerol-3-phosphate acyltransferase converts LPA into phosphatidic acid (PA or 1,2-diacyl-sn-glycerol 3-phosphate) by esterifying an acyl-group to the sn-2 position of the glycerol backbone. PA is then transferred to the inner mitochondrial membrane to continue cardiolipin synthesis. Fourth, magnesium-dependent phosphatidate cytidylyltransferase catalyzes the conversion of PA into CDP-diacylglycerol. Fifth, CDP-diacylglycerol--glycerol-3-phosphate 3-phosphatidyltransferase synthesizes phosphatidylglycerophosphate (PGP). Sixth, phosphatidylglycerophosphatase and protein-tyrosine phosphatase dephosphorylates PGP to form phosphatidylglycerol (PG). Last, cardiolipin synthase catalyzes the synthesis of cardiolipin by transferring a phosphatidyl group from a second CDP-diacylglycerol to PG. It requires a divalent metal cation cofactor.

Proteins
Glycerol-3-phosphate acyltransferase 1, mitochondrial (Gpam, Q61586); Phosphatidylglycerophosphatase and protein-tyrosine phosphatase 1 (Ptpmt1, Q66GT5); CDP-diacylglycerol--glycerol-3-phosphate 3-phosphatidyltransferase, mitochondrial (Pgs1, Q8BHF7); Phosphatidate cytidylyltransferase 2 (Cds2, Q99L43); 1-acyl-sn-glycerol-3-phosphate acyltransferase epsilon (Agpat5, Q9D1E8); Cardiolipin synthase (CMP-forming) (Crls1, Q80ZM8); Glycerol-3-phosphate dehydrogenase [NAD(+)], cytoplasmic (Gpd1, P13707)

Metabolites
Arachidonyl-CoA; CDP-DG(20:4(5Z,8Z,11Z,14Z)/22:5(7Z,10Z,13Z,16Z,19Z)); CDP-DG(22:5(7Z,10Z,13Z,16Z,19Z)/22:6(4Z,7Z,10Z,13Z,16Z,19Z)); CL(20:4(5Z,8Z,11Z,14Z)/22:5(7Z,10Z,13Z,16Z,19Z)/22:5(7Z,10Z,13Z,16Z,19Z)/22:6(4Z,7Z,10Z,13Z,16Z,19Z)); Clupanodonoyl-CoA; Coenzyme A; Cytidine monophosphate; Cytidine triphosphate; Dihydroxyacetone phosphate; Glycerol 3-phosphate; Hydrogen Ion; LPA(20:4(5Z,8Z,11Z,14Z)/0:0); NAD; NADH; PA(20:4(5Z,8Z,11Z,14Z)/22:5(7Z,10Z,13Z,16Z,19Z)); PG(20:4(5Z,8Z,11Z,14Z)/22:5(7Z,10Z,13Z,16Z,19Z)); PGP(20:4(5Z,8Z,11Z,14Z)/22:5(7Z,10Z,13Z,16Z,19Z)); Phosphate; Pyrophosphate; Water

Steps
1. NADH + Dihydroxyacetone phosphate + Hydrogen Ion => NAD + Glycerol 3-phosphate; catalysed by Glycerol-3-phosphate dehydrogenase [NAD(+)], cytoplasmic (Gpd1)
2. Arachidonyl-CoA + Glycerol 3-phosphate => Coenzyme A + LPA(20:4(5Z,8Z,11Z,14Z)/0:0); catalysed by Glycerol-3-phosphate acyltransferase 1, mitochondrial (Gpam)
3. Clupanodonoyl-CoA + LPA(20:4(5Z,8Z,11Z,14Z)/0:0) => Coenzyme A + PA(20:4(5Z,8Z,11Z,14Z)/22:5(7Z,10Z,13Z,16Z,19Z)); catalysed by 1-acyl-sn-glycerol-3-phosphate acyltransferase epsilon (Agpat5)
4. Transport: PA(20:4(5Z,8Z,11Z,14Z)/22:5(7Z,10Z,13Z,16Z,19Z)) [Mitochondrial Outer Membrane] => PA(20:4(5Z,8Z,11Z,14Z)/22:5(7Z,10Z,13Z,16Z,19Z)) [Mitochondrial Inner Membrane]
5. Cytidine triphosphate + PA(20:4(5Z,8Z,11Z,14Z)/22:5(7Z,10Z,13Z,16Z,19Z)) => CDP-DG(20:4(5Z,8Z,11Z,14Z)/22:5(7Z,10Z,13Z,16Z,19Z)) + Pyrophosphate; catalysed by Phosphatidate cytidylyltransferase 2 (Cds2); EC 2.7.7.41
6. CDP-DG(20:4(5Z,8Z,11Z,14Z)/22:5(7Z,10Z,13Z,16Z,19Z)) + Glycerol 3-phosphate => Cytidine monophosphate + PGP(20:4(5Z,8Z,11Z,14Z)/22:5(7Z,10Z,13Z,16Z,19Z)); catalysed by CDP-diacylglycerol--glycerol-3-phosphate 3-phosphatidyltransferase, mitochondrial (Pgs1); EC 2.7.8.5
7. PGP(20:4(5Z,8Z,11Z,14Z)/22:5(7Z,10Z,13Z,16Z,19Z)) + Water => PG(20:4(5Z,8Z,11Z,14Z)/22:5(7Z,10Z,13Z,16Z,19Z)) + Phosphate; catalysed by Phosphatidylglycerophosphatase and protein-tyrosine phosphatase 1 (Ptpmt1)
8. PG(20:4(5Z,8Z,11Z,14Z)/22:5(7Z,10Z,13Z,16Z,19Z)) + CDP-DG(22:5(7Z,10Z,13Z,16Z,19Z)/22:6(4Z,7Z,10Z,13Z,16Z,19Z)) => Cytidine monophosphate + CL(20:4(5Z,8Z,11Z,14Z)/22:5(7Z,10Z,13Z,16Z,19Z)/22:5(7Z,10Z,13Z,16Z,19Z)/22:6(4Z,7Z,10Z,13Z,16Z,19Z)); catalysed by Cardiolipin synthase (CMP-forming) (Crls1)

Linked pathways
Glycolysis via Dihydroxyacetone phosphate